Exchange and demand reactions in Yersinia pestis CO92
Subsystem of KBase model GCF_000009065.1, a genome-scale metabolic model of Yersinia pestis CO92. It holds 137 reactions.

Boundary reactions, extracellular space, leaves the system: Gly-Gln; L-Serine; Amylotriose; GLCN; BET; Gly-Cys; D-Alanine; L-Aspartate; Cytosine; D-Mannitol; L-methionine R-oxide; Sulfoacetate; hexanesulfonate; Gly-Met; Taurine; Spermidine; Maltohexaose; L-Cysteate; gly-asp-L; Vitamin B12; N-Acetyl-D-glucosamine; Fumarate; Gly-Phe; Ornithine; Thyminose; Glycerol-3-phosphate; Isethionate; Thiamin; D-Methionine; Phenylpropanoate; Sorbitol; Hg2+; Sucrose; Maltose; Nitrite; MOPS; Ala-His; Uracil; Ursin; Cys-Gly; H2S2O3; L-Malate; L-Glutamine; L-Valine; Ala-Gln; Cd2+; Cbl; L-alanylglycine; D-Galacturonate; Ala-Leu; LACT; L-Methionine S-oxide; L-Glutamate; GLUM; L-Histidine; L-Arabinose; Pb; L-Methionine; PAN; Allantoin; Arsenate; CO2; Succinate; Vitamin B12r; L-Arginine; Gly-Tyr; Galactose; ala-L-asp-L; Gly-Leu; methanesulfonate; ala-L-glu-L; L-Lysine; Nitrate; Ferrichrome; gly-glu-L; met-L-ala-L; Glucuronate; ocdca; L-Tyrosine; Palmitate; L-Tryptophan; Xylose; L-Leucine; 4-Hydroxy-benzylalcohol; D-Ribose; Arsenite; gly-pro-L; Myristic acid; Glycerol; PPi; Putrescine; TRHL; L-Proline; ethanesulfonate; Glycine; Salicin; L-Isoleucine; Dulcose; D-Mannose; L-Phenylalanine; XAN; Nicotinamide ribonucleotide; HYXN; D-Serine; L-Rhamnose; butanesulfonate; Choline; Urea; ala-L-Thr-L; Formate; Fe(III)dicitrate; gly-asn-L; Xanthosine; Citrate; D-Fructose.
Boundary reactions, extracellular space, both ways: Fe2+; Ni2+; Ca2+; O2; H+; Sulfate; Mn2+; Cl-; fe3; K+; Co2+; Phosphate; Cu2+; Zn2+; Mg; D-Glucose; NH3; Na+; H2O.
Boundary reactions, cytosol, leaves the system: Biomass; glycogen(n-1); S-Adenosyl-4-methylthio-2-oxobutanoate.